Pentose and glucuronate interconversions in Rhodoferax saidenbachensis
Subsystem of KBase model GCF_001955715.1, a genome-scale metabolic model of Rhodoferax saidenbachensis. It holds 4 reactions and 4 genes.
The model file names no subsystems; reactions are grouped by the subsystem or pathway that their identifiers have in BiGG, VMH, KEGG or MetaCyc, so a group may be only a fragment of its pathway.

1. D-arabinitol:NAD 4-oxidoreductase (rxn03883_c0), EC 1.1.1.11
   NAD + D-Lyxitol <-> NADH + H+ + D-Lyxulose  (cytosol)
   Genes: RS694_RS00390

2. ATP:D-xylulose 5-phosphotransferase (rxn01199_c0), EC 2.7.1.17
   ATP + D-Lyxulose <-> ADP + H+ + D-Xylulose5-phosphate  (cytosol)
   Genes: RS694_RS01065

3. D-xylose aldose-ketose-isomerase (rxn01044_c0), EC 5.3.1.5
   Xylose <-> D-Lyxulose  (cytosol)
   Genes: RS694_RS01070

4. D-Altronate:NAD+ 3-oxidoreductase (rxn01857_c0), EC 1.1.1.58
   NAD + D-Altronate <-> NADH + H+ + D-Tagaturonate  (cytosol)
   Genes: RS694_RS15380

Genes: RS694_RS00390, RS694_RS01065, RS694_RS01070, RS694_RS15380